AGORA2 Escherichia coli KTE224: Steroid metabolism
Organism: Escherichia coli KTE224
3 reactions and 5 genes.

- 25(S)-trihydroxycoprostanoyl-CoA + NAD+ <-> 3a,7a-Dihydroxy-5b-24-oxocholestanoyl-CoA + H+ + NADH in the cytosol. 3alpha,7alpha,24-trihydroxy-5beta-cholestanoyl-CoA oxidoreductase (NAD), encoded by A17M_RS08145 or A17M_RS00045.
- 11-deoxycorticosterone <-> 20-Hydroxy-3-oxopregn-4-en-21-al in the cytosol. 11-Deoxycorticosterone ketol-isomerase, encoded by A17M_RS05990 or WP_000724161.1.
- 3beta-hydroxyandrost-5-en-17-one 3-sulfate(1-) + H2O -> 3beta-hydroxyandrost-5-en-17-one + H+ + sulfate in the cytosol. Steryl-Sulfatase (EC 3.1.6.2), encoded by A17M_RS00955.

Genes: A17M_RS08145, A17M_RS00045, A17M_RS05990, WP_000724161.1, A17M_RS00955